2702.329 (emmamglass/bacterialvaginosis_interactions): Alanine, aspartate and glutamate metabolism
Organism: Gardnerella vaginalis
10 reactions and 14 genes.
The model file names no subsystems; reactions are grouped by the subsystem or pathway that their identifiers have in BiGG, VMH, KEGG or MetaCyc, so a group may be only a fragment of its pathway.
Identifiers like frc:KX01_641 are KEGG genes, often of other species, which seem to stand in for this genome's matching genes.

1. ASNN, EC 3.5.1.1, 3.5.1.38
   L-Asparagine + H2O => NH3 + L-Aspartate  (cytosol)
   Genes: frc:KX01_641

2. ARGSS, EC 6.3.4.5
   Citrulline + ATP + L-Aspartate => L-Argininosuccinate + PPi + AMP + 2 H+  (cytosol)
   Genes: gvg:HMPREF0421_20588

3. 2-(Nomega-L-arginino)succinate arginine-lyase (fumarate-forming), EC 4.3.2.1
   L-Argininosuccinate <=> L-Arginine + Fumarate  (cytosol)
   Genes: gvg:HMPREF0421_20589

4. 2-oxoglutarate-glutamate aminotransferase, EC 2.6.1.1
   2-Oxoglutarate + L-Aspartate <=> L-Glutamate + Oxaloacetate  (cytosol)
   Genes: gvh:HMPREF9231_1230

5. GOGAT, EC 1.4.1.13
   NADP + 2 L-Glutamate <=> NADPH + 2-Oxoglutarate + L-Glutamine + H+  (cytosol)
   Genes: dps:DP0632 or pho:PH0876

6. Glutamate Dehydrogenase 2, EC 1.4.1.3, 1.4.1.4
   H2O + NADP + L-Glutamate <=> NH3 + NADPH + 2-Oxoglutarate + H+  (cytosol)
   Genes: dps:DP0632 or pho:PH0876

7. ALT, EC 2.6.1.2
   L-Alanine + 2-Oxoglutarate <=> Pyruvate + L-Glutamate  (cytosol)
   Genes: gvh:HMPREF9231_0108 or gvg:HMPREF0421_20798

8. Glucosamine--Fructose-6-Phosphate Aminotransferase (Isomerizing), EC 2.6.1.16
   L-Glutamine + D-fructose-6-phosphate <=> D-Glucosamine phosphate + L-Glutamate  (cytosol)
   Genes: gvh:HMPREF9231_0647

9. Glutamate-Ammonia Ligase, EC 6.3.1.2
   ATP + NH3 + L-Glutamate => ADP + Phosphate + L-Glutamine + H+  (cytosol)
   Genes: gvg:HMPREF0421_20521 or gvg:HMPREF0421_20432

10. GLUN, EC 3.5.1.2, 3.5.1.38, 6.3.5.4
   H2O + L-Glutamine => NH3 + L-Glutamate  (cytosol)
   Genes: gvh:HMPREF9231_0806 or haxi:HAALTHF_04080n or gvh:HMPREF9231_0807